Alanine, aspartate and glutamate metabolism in Acinetobacter nectaris
Subsystem of 1219382.0 (lanl/friendlyNets), a genome-scale metabolic model of Acinetobacter nectaris. It holds 22 reactions and 25 genes.
The model file names no subsystems; reactions are grouped by the subsystem or pathway that their identifiers have in BiGG, VMH, KEGG or MetaCyc, so a group may be only a fragment of its pathway.

1. L-Alanine:glyoxylate aminotransferase, EC 2.6.1.44
   L-Alanine + Glyoxalate <=> Pyruvate + Glycine  (cytosol)
   Genes: MCF9046458.1

2. L-Alanine:2-oxoglutarate aminotransferase, EC 2.6.1.2
   2-Oxoglutarate + L-Alanine <=> Pyruvate + L-Glutamate  (cytosol)
   Genes: MCF9045363.1

3. L-glutamine:D-fructose-6-phosphate isomerase (deaminating), EC 2.6.1.16
   L-Glutamine + D-fructose-6-phosphate <=> L-Glutamate + D-Glucosamine phosphate  (cytosol)
   Genes: MCF9046105.1

4. L-Glutamate:NAD+ oxidoreductase (deaminating), EC 1.4.1.2, 1.4.1.3, 1.4.1.4
   H2O + NAD + L-Glutamate <=> NADH + NH3 + 2-Oxoglutarate + H+  (cytosol)
   Genes: MCF9045694.1

5. 4-Aminobutanoate:2-oxoglutarate aminotransferase, EC 2.6.1.19
   2-Oxoglutarate + GABA <=> L-Glutamate + 4-Oxobutanoate  (cytosol)
   Genes: MCF9046086.1

6. L-Glutamate:ammonia ligase (ADP-forming), EC 6.3.1.2
   ATP + NH3 + L-Glutamate => ADP + Phosphate + L-Glutamine + H+  (cytosol)
   Genes: MCF9046222.1

7. L-Glutamine amidohydrolase, EC 3.5.1.2, 3.5.1.38, 6.3.5.4
   H2O + L-Glutamine => NH3 + L-Glutamate  (cytosol)
   Genes: MCF9045157.1 or MCF9045158.1 or MCF9046764.1

8. L-Glutamate:NADP+ oxidoreductase (deaminating), EC 1.4.1.3, 1.4.1.4
   H2O + NADP + L-Glutamate <=> NADPH + NH3 + 2-Oxoglutarate + H+  (cytosol)
   Genes: MCF9045242.1 or MCF9045694.1 or MCF9045617.1 or MCF9045618.1

9. L-Aspartate:2-oxoglutarate aminotransferase, EC 2.6.1.1
   2-Oxoglutarate + L-Aspartate <=> L-Glutamate + Oxaloacetate  (cytosol)
   Genes: MCF9045891.1 or MCF9046124.1

10. L-Glutamate:NADP+ oxidoreductase (transaminating), EC 1.4.1.13
   NADP + 2 L-Glutamate <=> NADPH + 2-Oxoglutarate + L-Glutamine + H+  (cytosol)
   Genes: MCF9045617.1 and MCF9045618.1

11. L-glutamine:D-fructose-6-phosphate isomerase (deaminating), EC 2.6.1.16
   6-O-phosphonato-beta-D-fructofuranose + L-Glutamine => L-Glutamate + D-Glucosamine phosphate  (cytosol)

12. (S)-1-pyrroline-5-carboxylate:NADP+ oxidoreductase, EC 1.5.1.12
   2 H2O + NADP + 1-Pyrroline-5-carboxylate <=> NADPH + L-Glutamate + H+  (cytosol)
   Genes: MCF9045846.1

13. Succinate-semialdehyde:NADP+ oxidoreductase, EC 1.2.1.16, 1.2.1.79
   4-Oxobutanoate + H2O + NADP => Succinate + NADPH + 2 H+  (cytosol)
   Genes: MCF9046085.1

14. Succinate-semialdehyde:NAD+ oxidoreductase, EC 1.2.1.16, 1.2.1.24
   H2O + NAD + 4-Oxobutanoate => NADH + Succinate + 2 H+  (cytosol)
   Genes: MCF9046975.1

15. Carbon-dioxide:ammonia ligase (ADP-forming,carbamate-phosphorylating), EC 6.3.4.16, 6.3.4.16-
   H2O + 2 ATP + CO2 + NH3 => Carbamoylphosphate + 2 ADP + Phosphate + 3 H+  (cytosol)
   Genes: MCF9045842.1

16. L-Aspartic acid:oxygen oxidoreductase (deaminating), EC 1.4.3.16, 1.4.3.2
   O2 + H2O + L-Aspartate => NH3 + H2O2 + Oxaloacetate  (cytosol)
   Genes: MCF9046770.1

17. 2-(Nomega-L-arginino)succinate arginine-lyase (fumarate-forming), EC 4.3.2.1
   L-Argininosuccinate <=> L-Arginine + Fumarate  (cytosol)
   Genes: MCF9045778.1

18. L-Aspartate ammonia-lyase, EC 3.5.1.38, 4.3.1.1
   L-Aspartate <=> NH3 + Fumarate  (cytosol)
   Genes: MCF9045844.1

19. aspartate racemase, EC 5.1.1.13
   L-Aspartate <=> D-Aspartate  (cytosol)
   Genes: MCF9047294.1

20. L-Citrulline:L-aspartate ligase (AMP-forming), EC 6.3.4.5
   Citrulline + ATP + L-Aspartate => PPi + AMP + 2 H+ + L-Argininosuccinate  (cytosol)
   Genes: MCF9046265.1

21. L-Asparagine amidohydrolase, EC 3.5.1.1, 3.5.1.38
   L-Asparagine + H2O => NH3 + L-Aspartate  (cytosol)
   Genes: MCF9045500.1 or MCF9046079.1

22. L-Aspartate:ammonia ligase (AMP-forming), EC 6.3.1.1, 6.3.5.4
   ATP + NH3 + L-Aspartate => PPi + AMP + 2 H+ + L-Asparagine  (cytosol)